Nucleotide Metabolism in an organism or community that the file does not name
Subsystem of 240612_draft_model (AzizBenA/iABA974_SoF1_GEM), a genome-scale metabolic model of an organism or community that the file does not name. It holds 8 reactions and 5 genes.
The model file names no subsystems; reactions are grouped by the subsystem or pathway that their identifiers have in BiGG, VMH, KEGG or MetaCyc, so a group may be only a fragment of its pathway.

reaction | equation | compartment | EC | gene rule | PMID
ADK2: Adenylate kinase (Inorganic triphosphate) | AMP + Inorganic triphosphate <-> ADP + Diphosphate | cytosol | 2.7.4.3 | AAFOLC_13950 | -
CTPS1: CTP synthase  NH3 | ATP + Ammonium + UTP -> ADP + CTP + 2 H+ + Phosphate | cytosol | 6.3.4.2 | AAFOLC_15605 | -
DRBK_1: Deoxyribokinase | ATP + Deoxyribose -> 2-Deoxy-D-ribose 5-phosphate + ADP + H+ | cytosol | - | - | -
DURIK1_1: Deoxyuridine kinase (ATP:Deoxyuridine) | ATP + Deoxyuridine -> ADP + DUMP + H+ | cytosol | - | - | -
DURIPP_1: Deoxyuridine phosphorylase | Deoxyuridine + Phosphate <-> 2-Deoxy-D-ribose 1-phosphate + Uracil | cytosol | - | - | -
GLUTRS_3: Glutamyl-tRNA synthetase | ATP + L-Glutamate + TRNA (Glu) -> AMP + L-Glutamyl-tRNA(Glu) + Diphosphate | cytosol | - | AAFOLC_18375 | -
MCSNAH: 5-Methylcytosine aminohydrolase | 5-Methylcytosine + H2O + H+ -> Ammonium + Thymine | cytosol | 3.5.4.1 | AAFOLC_06610 | -
UUPP: ITP cytidine 5'-phosphotransferase | Cytidine + ITP -> CMP + IDP + H+ | cytosol | - | AAFOLC_19255 | -

Genes: AAFOLC_13950, AAFOLC_15605, AAFOLC_18375, AAFOLC_06610, AAFOLC_19255